KBase model GCF_000144625.1: Vitamin B6 metabolism
Organism: [Clostridium] saccharolyticum WM1
9 reactions and 7 genes.
The model file names no subsystems; reactions are grouped by the subsystem or pathway that their identifiers have in BiGG, VMH, KEGG or MetaCyc, so a group may be only a fragment of its pathway.

reaction | equation | compartment | EC | gene rule | PMID
D-erythrose 4-phosphate:NAD+ oxidoreductase | H2O + NAD + D-Erythrose4-phosphate -> NADH + 2 H+ + 4-Phosphoerythronate | cytosol | 1.2.1.72 | CLOSA_RS04295 | -
ATP:pyridoxal 5'-phosphotransferase | ATP + Pyridoxal <-> ADP + Pyridoxal phosphate + H+ | cytosol | 2.7.1.35 | CLOSA_RS10675 | -
O-Phospho-4-hydroxy-L-threonine phospho-lyase (adding water) | H2O + 4-(Phosphonooxy)-threonine -> Phosphate + 4-Hydroxy-L-threonine | cytosol | 4.2.3.1 | CLOSA_RS02405 | -
ATP:pyridoxine 5'-phosphotransferase | ATP + Pyridoxol <-> ADP + H+ + Pyridoxine phosphate | cytosol | 2.7.1.-, 2.7.1.35 | CLOSA_RS10675 | -
Pyridoxine 5-phosphate:oxygen oxidoreductase (deaminating) | O2 + Pyridoxine phosphate -> Pyridoxal phosphate + H2O2 | cytosol | 1.4.3.5 | CLOSA_RS19270 | -
ATP:pyridoxal 5'-phosphotransferase | ATP + PM <-> ADP + H+ + Pyridoxamine phosphate | cytosol | 2.7.1.35 | CLOSA_RS10675 | -
Pyridoxamine-5'-phosphate:oxygen oxidoreductase (deaminating) | H2O + O2 + Pyridoxamine phosphate -> NH3 + Pyridoxal phosphate + H2O2 | cytosol | 1.4.3.5 | CLOSA_RS19270 | -
Pyridoxal 5-phosphate synthase | L-Glutamine + Glyceraldehyde3-phosphate + D-Ribulose5-phosphate -> 3 H2O + Phosphate + Pyridoxal phosphate + L-Glutamate + H+ | cytosol | - | CLOSA_RS16885 or CLOSA_RS16890 | -
O-Phospho-4-hydroxy-L-threonine:2-oxoglutarate aminotransferase | 2-Oxoglutarate + 4-(Phosphonooxy)-threonine <-> L-Glutamate + 2-Oxo-3-hydroxy-4-phosphobutanoate | cytosol | 2.6.1.52 | CLOSA_RS18395 | -